One subsystem of 1719.86 (emmamglass/PATHGENN), a genome-scale metabolic model of Corynebacterium pseudotuberculosis: 3 reactions and 5 genes.
The model file names no subsystems; reactions are grouped by the subsystem or pathway that their identifiers have in BiGG, VMH, KEGG or MetaCyc, so a group may be only a fragment of its pathway.
The model names genes by KEGG entries, such as gah:GAH_00654. These are probably homologs, not this organism's own genes.

- 3-oxoadipate-enol-lactone + H2O <-> 3-Oxoadipate + H+ in the cytosol. 4-Carboxymethylbut-3-en-4-olide enol-lactonohydrolase (EC 3.1.1.24), encoded by gah:GAH_00654 or nde:NIDE3554.
- 3-Hydroxypimelyl-CoA + NAD <-> 3-Ketopimelyl-CoA + NADH + H+ in the cytosol. 3-hydroxypimeloyl-CoA:NAD+ oxidoreductase (EC 1.1.1.259), encoded by cbw:RR42_s3042.
- 4-Carboxy-4-hydroxy-2-oxoadipate <-> 4-Oxalomesaconate + H2O in the cytosol. 2-Hydroxy-4-oxobutane-1,2,4-tricarboxylate 2,3-hydro-lyase (EC 4.2.1.83), encoded by sxi:SXIM_52210 or mse:Msed_1056.

Genes: gah:GAH_00654, nde:NIDE3554, cbw:RR42_s3042, sxi:SXIM_52210, mse:Msed_1056

Subsystem: Benzoate degradation